Sulfur metabolism in Klebsiella pneumoniae subsp pneumoniae ST258 K28BO
Subsystem of AGORA2 Klebsiella pneumoniae subsp pneumoniae ST258 K28BO, a genome-scale metabolic model of Klebsiella pneumoniae subsp pneumoniae ST258 K28BO, version 2.01. It holds 12 reactions and 24 genes.
Reactions are grouped by the subsystem they have in other AGORA2 strains.

1. S-Alkyl-L-cysteine S-oxide alkyl-sulfenate-lyase
   S-Alkyl-L-cysteine S-oxide <-> 2-aminoacrylic acid + Alkyl sulfenate  (cytoplasm)
   Genes: WP_004149836.1 or BN427_RS14915 or WP_004150915.1 or WP_002882943.1

2. thiol-containing-reductant:hydroperoxide oxidoreductase
   2 Aryl thiol + Hydroperoxide <-> H2O + alcohol + Oxidized thiol-containing reductant (R-S-S-R)  (cytoplasm)
   Genes: WP_002913805.1 or WP_002890386.1 or WP_002906030.1

3. 2-mercaptoethanesulfonate,acetoacetate:NADP+ oxidoreductase
   Acetoacetate + Coenzyme M + NADP+ <-> CO2 + NADPH + 2-(2-Oxopropylthio)ethanesulfonate  (cytoplasm)
   Genes: WP_002898019.1

4. S-Methyl-3-phospho-1-thio-D-glycerate phosphohydrolase
   H2O + S-Methyl-3-phospho-1-thio-D-glycerate <-> H+ + S-Methyl-1-thio-D-glycerate + phosphate  (cytoplasm)
   Genes: BN427_RS23610 or WP_002920257.1

5. Sulfate adenyltransferase, EC 2.7.7.4
   ATP + GTP + H2O + sulfate -> 5-adenylyl sulfate(2-) + GDP + phosphate + Diphosphate  (cytoplasm)
   Genes: BN427_RS22725 and (BN427_RS22720 or WP_002915160.1)

6. Taurine dioxygenase, EC 1.14.11.17
   2-Oxoglutarate + O2 + Taurine -> Aminoacetaldehyde + CO2 + H+ + Sulfite + Succinate  (cytoplasm)
   Genes: BN427_RS18060

7. sulfite reductase (NADPH2), EC 1.8.2.2
   3 H2O + Hydrogen sulfide + 3 NADP+ <-> 5 H+ + 3 NADPH + Sulfite  (cytoplasm)
   Genes: BN427_RS22695 and BN427_RS22700

8. Thiosulfate Sulfurtransferase, EC 2.8.1.1
   hydrogen cyanide + thiosulfate(2-) <-> H+ + Sulfite + thiocyanate  (cytoplasm)
   Genes: BN427_RS23430

9. Thiosulfate thiol sulfurtransferase
   2 Reduced glutathione + thiosulfate(2-) <-> Oxidized glutathione + Hydrogen sulfide + Sulfite  (cytoplasm)
   Genes: WP_002908867.1

10. FMN-dependent monooxygenase taurine
   Reduced FMN + O2 + Taurine -> Aminoacetaldehyde + FMN + H2O + H+ + Sulfite  (cytoplasm)
   Genes: BN427_RS19650 or WP_002915347.1 or BN427_RS14140 or WP_002898293.1

11. AMP,sulfite:thioredoxin-disulfide oxidoreductase(adenosine-5-phosphosulfate-forming), EC 1.8.4.10
   H2O + Phosphoadenosine phosphosulfate + Reduced thioredoxin -> AMP + 2 H+ + phosphate + Sulfite + Oxidized thioredoxin  (cytoplasm)
   Genes: BN427_RS22705 and unknown gene

12. Thioredoxin reductase (EC 1.8.1.9)
   H+ + NADPH + Oxidized thioredoxin <-> NADP+ + Reduced thioredoxin  (cytoplasm)
   Genes: BN427_RS16465

Genes: WP_004149836.1, BN427_RS14915, WP_004150915.1, WP_002882943.1, WP_002913805.1, WP_002890386.1, WP_002906030.1, WP_002898019.1, BN427_RS23610, WP_002920257.1, BN427_RS22705, BN427_RS22725, BN427_RS22720, WP_002915160.1, BN427_RS22695, BN427_RS22700, BN427_RS18060, BN427_RS19650, WP_002915347.1, BN427_RS14140, WP_002898293.1, BN427_RS23430, BN427_RS16465, WP_002908867.1